Cardiolipin Biosynthesis CL(18:1(9Z)/20:5(5Z,8Z,11Z,14Z,17Z)/16:0/20:3(11Z,14Z,17Z)) (SMP0215737, PW217430)

Organism: Homo sapiens
Category: Metabolite Pathway / Metabolic

Description:
Cardiolipin (CL) is an important component of the inner mitochondrial membrane where it constitutes about 20% of the total lipid composition. It is essential for the optimal function of numerous enzymes that are involved in mitochondrial energy metabolism (Wikipedia). Cardiolipin biosynthesis occurs mainly in the mitochondria, but there also exists an alternative synthesis route for CDP-diacylglycerol that takes place in the endoplasmic reticulum. This second route may supplement this pathway. All membrane-localized enzymes are coloured dark green in the image. First, dihydroxyacetone phosphate (or glycerone phosphate) from glycolysis is used by the cytosolic enzyme glycerol-3-phosphate dehydrogenase [NAD(+)] to synthesize sn-glycerol 3-phosphate. Second, the mitochondrial outer membrane enzyme glycerol-3-phosphate acyltransferase esterifies an acyl-group to the sn-1 position of sn-glycerol 3-phosphate to form 1-acyl-sn-glycerol 3-phosphate (lysophosphatidic acid or LPA). Third, the enzyme 1-acyl-sn-glycerol-3-phosphate acyltransferase converts LPA into phosphatidic acid (PA or 1,2-diacyl-sn-glycerol 3-phosphate) by esterifying an acyl-group to the sn-2 position of the glycerol backbone. PA is then transferred to the inner mitochondrial membrane to continue cardiolipin synthesis. Fourth, magnesium-dependent phosphatidate cytidylyltransferase catalyzes the conversion of PA into CDP-diacylglycerol. Fifth, CDP-diacylglycerol--glycerol-3-phosphate 3-phosphatidyltransferase synthesizes phosphatidylglycerophosphate (PGP). Sixth, phosphatidylglycerophosphatase and protein-tyrosine phosphatase dephosphorylates PGP to form phosphatidylglycerol (PG). Last, cardiolipin synthase catalyzes the synthesis of cardiolipin by transferring a phosphatidyl group from a second CDP-diacylglycerol to PG. It requires a divalent metal cation cofactor.

Reactions among these elements:
1. Dihydroxyacetone phosphate + NADH => Glycerol 3-phosphate + NAD; catalyst: Glycerol-3-phosphate dehydrogenase [NAD(+)], cytoplasmic (GPD1)
2. CDP-DG(18:1(9Z)/20:5(5Z,8Z,11Z,14Z,17Z)) + Glycerol 3-phosphate => PGP(18:1(9Z)/20:5(5Z,8Z,11Z,14Z,17Z)) + Cytidine monophosphate; catalyst: CDP-diacylglycerol--glycerol-3-phosphate 3-phosphatidyltransferase, mitochondrial
3. Oleoyl-CoA + Glycerol 3-phosphate => Coenzyme A + LysoPA(18:1(9Z)/0:0); catalyst: Glycerol-3-phosphate acyltransferase (GPAM), glycerol-3-phosphate acyltransferase
4. LysoPA(18:1(9Z)/0:0) + Eicosapentaenoyl-CoA => Coenzyme A + PA(18:1(9Z)/20:5(5Z,8Z,11Z,14Z,17Z)); catalyst: 1-Acyl-sn-glycerol-3-phosphate acyltransferase epsilon

Proteins:
Glycerol-3-phosphate dehydrogenase [NAD(+)], cytoplasmic (GPD1, P21695); 1-Acyl-sn-glycerol-3-phosphate acyltransferase epsilon (AGPAT5, Q9NUQ2); Phosphatidate cytidylyltransferase 2 (CDS2, O95674); CDP-diacylglycerol--glycerol-3-phosphate 3-phosphatidyltransferase, mitochondrial (PGS1, Q32NB8); Phosphatidylglycerophosphatase and protein-tyrosine phosphatase 1 (PTPMT1, Q8WUK0); Cardiolipin synthase (CRLS1, Q9UJA2); Glycerol-3-phosphate acyltransferase

Genes in the diagram:
GPAM

Metabolites:
CDP-DG(18:1(9Z)/20:5(5Z,8Z,11Z,14Z,17Z)); Coenzyme A; Cytidine monophosphate; Cytidine triphosphate; Dihydroxyacetone phosphate; Eicosapentaenoyl-CoA; Glycerol 3-phosphate; Hydrogen Ion; LysoPA(18:1(9Z)/0:0); NAD; NADH; Oleoyl-CoA; PA(18:1(9Z)/20:5(5Z,8Z,11Z,14Z,17Z)); PG(16:0/16:0); PGP(18:1(9Z)/20:5(5Z,8Z,11Z,14Z,17Z)); Phosphate; Pyrophosphate; Water

References:
PMID 16678169, PMID 21173190, PMID 22409430, PMID 16460752, PMID 24549054, PMID 7772607, PMID 14702039, PMID 17974005